One subsystem of AGORA 1.03 Pseudoflavonifractor capillosus strain ATCC 29799, a genome-scale metabolic model of Pseudoflavonifractor capillosus strain ATCC 29799: 11 reactions and 12 genes.

reaction | equation | compartment | EC | gene rule | PMID
3-deoxy-D-arabino-heptulosonate 7-phosphate synthetase | D-Erythrose 4-phosphate + H2O + Phosphoenolpyruvate => 2-Dehydro-3-deoxy-D-arabino-heptonate 7-phosphate + phosphate | cytosol | 2.5.1.54 | 411467.6.peg.2158 and 411467.6.peg.2271 | -
3-dehydroquinate synthase | 2-Dehydro-3-deoxy-D-arabino-heptonate 7-phosphate => 3-Dehydroquinate + phosphate | cytosol | 4.2.3.4 | 411467.6.peg.2272 | -
3-dehydroquinate dehydratase, irreversible | 3-Dehydroquinate => 3-Dehydroshikimate + H2O | cytosol | 4.2.1.10 | 411467.6.peg.2277 | -
shikimate dehydrogenase | 3-Dehydroshikimate + H+ + NADPH <=> NADP+ + Shikimate | cytosol | 1.1.1.25, 1.1.1.282 | 411467.6.peg.2278 | -
shikimate kinase | ATP + Shikimate => ADP + H+ + Shikimate 5-phosphate | cytosol | 2.7.1.71 | 411467.6.peg.2276 or 411467.6.peg.357 | -
3-phosphoshikimate 1-carboxyvinyltransferase | Phosphoenolpyruvate + Shikimate 5-phosphate <=> 5-O-(1-Carboxyvinyl)-3-phosphoshikimate + phosphate | cytosol | 2.5.1.19 | 411467.6.peg.2273 | -
chorismate synthase | 5-O-(1-Carboxyvinyl)-3-phosphoshikimate => chorismate + phosphate | cytosol | 4.2.3.5 | 411467.6.peg.2274 | -
chorismate mutase | chorismate => Prephenate | cytosol | 5.4.99.5 | 411467.6.peg.2275 | -
L-arogenate:2-oxoglutarate aminotransferase | L-Arogenate + Oxaloacetate <=> L-aspartate(1-) + Prephenate | cytosol | - | 411467.6.peg.2746 | -
prephenate dehydratase | H+ + Prephenate => CO2 + H2O + keto-phenylpyruvate | cytosol | 4.2.1.51, 4.2.1.91 | 411467.6.peg.2275 | -
Phenylalanine Transaminase | 2-Oxoglutarate + L-phenylalanine <=> L-glutamate(1-) + keto-phenylpyruvate | cytosol | 2.6.1.1, 2.6.1.5, 2.6.1.57 | 411467.6.peg.1850 | -

Genes: 411467.6.peg.2275, 411467.6.peg.2274, 411467.6.peg.2158, 411467.6.peg.2271, 411467.6.peg.2272, 411467.6.peg.2277, 411467.6.peg.2746, 411467.6.peg.1850, 411467.6.peg.2273, 411467.6.peg.2278, 411467.6.peg.2276, 411467.6.peg.357

Subsystem: Phenylalanine metabolism